fwgem Ectocarpus sp6 SP: L-arginine biosynthesis II (acetyl cycle)
Organism: Ectocarpus
9 reactions and 19 genes.

1. N2-Acetyl-L-ornithine:2-oxoglutarate aminotransferase
   N-acetyl-L-ornithine + 2-oxoglutarate ⇌ L-glutamate + N-acetyl-L-glutamate 5-semialdehyde  (cytosol)
   Genes: (Ecto_sp6_S_contig40_11681_1) or (Ecto_sp6_S_contig45_12466_1)

2. N-Acetyl-L-glutamate-5-semialdehyde:NADP+ 5-oxidoreductase
   N-acetyl-L-glutamate 5-semialdehyde + NADP+ + phosphate ⇌ H+ + N-acetylglutamyl-phosphate + NADPH  (cytosol)
   Genes: (Ecto_sp6_S_contig3_8855_1 and Ecto_sp6_S_contig263_8068_1) or (Ecto_sp6_S_contig40_11700_1)

3. ATP:N-acetyl-L-glutamate 5-phosphotransferase
   N-acetyl-L-glutamate + ATP ⇌ N-acetylglutamyl-phosphate + ADP  (cytosol)
   Genes: Ecto_sp6_S_contig3_8855_1 and Ecto_sp6_S_contig263_8068_1

4. N2-Acetyl-L-ornithine:L-glutamate N-acetyltransferase
   L-glutamate + N-acetyl-L-ornithine → N-acetyl-L-glutamate + L-ornithine  (cytosol)
   Genes: (Ecto_sp6_S_contig26_8010_1) or (Ecto_sp6_S_contig51_13593_1) or (Ecto_sp6_S_contig51_13593_1 and Ecto_sp6_S_contig51_13594_1)

5. Acetyl-CoA:L-glutamate N-acetyltransferase
   L-glutamate + acetyl-CoA ⇌ H+ + N-acetyl-L-glutamate + CoA  (cytosol)
   Genes: (Ecto_sp6_S_contig51_13593_1 and Ecto_sp6_S_contig51_13594_1) or (Ecto_sp6_S_contig26_8010_1) or (Ecto_sp6_S_contig123_2356_1) or (Ecto_sp6_S_contig45_12502_1) or (Ecto_sp6_S_contig51_13593_1)

6. Carbamoyl-phosphate:L-ornithine carbamoyltransferase
   L-ornithine + carbamoyl phosphate ⇌ H+ + L-citrulline + phosphate  (cytosol)
   Genes: (Ecto_sp6_S_contig21_6561_1) or (Ecto_sp6_S_contig51_13599_1)

7. L-Citrulline:L-aspartate ligase (AMP-forming)
   L-aspartate + L-citrulline + ATP → H+ + L-arginino-succinate + diphosphate + AMP  (cytosol)
   Genes: Ecto_sp6_S_contig46_12662_1

8. N-(L-Argininosuccinate) arginie-lyase
   L-arginino-succinate ⇌ fumarate + L-arginine  (cytosol)
   Genes: Ecto_sp6_S_contig20_6168_1

9. Carbon-dioxide:L-glutamine amido-ligase (ADP-forming,
   2 ATP + L-glutamine + hydrogencarbonate + H2O → L-glutamate + carbamoyl phosphate + 2 ADP + phosphate + 2 H+  (cytosol)
   Genes: (Ecto_sp6_S_contig44_12342_1) or (Ecto_sp6_S_contig41_11991_1) or (Ecto_sp6_S_contig8_17141_1) or (Ecto_sp6_S_contig71_16304_1) or (Ecto_sp6_S_contig71_16303_1 and Ecto_sp6_S_contig71_16304_1)